Reactions with no subsystem in Lactobacillus psittaci DSM 15354 (part 1 of 2)
Subsystem of Lactobacillus psittaci DSM 15354 (Tjmoutinho/Lactobacillus), a genome-scale metabolic model of Lactobacillus psittaci DSM 15354. It holds 246 reactions and 162 genes.

1. isohexadecanoyl-lipoteichoic acid synthesis (n=24), linked, unsubstituted, EC 2.7.8.12
   24 CDPglycerol + Diglucosyl-1,2 diisohexadecanoylglycerol <=> 24 CMP + 24 H+ + Isohexadecanoyllipoteichoic acid (n=24), linked, unsubstituted  (cytosol)
   Genes: 1122152_._4_._peg_._1339

2. isohexadecanoyl-lipoteichoic acid synthesis (n=24), unlinked, D-alanine substituted
   24 ATP + 24 D-Alanine + Isohexadecanoyllipoteichoic acid (n=24), linked, unsubstituted => 24 PPi + 24 AMP + 48 H+ + Isohexadecanoyllipoteichoic acid (n=24), linked, D-alanine substituted  (cytosol)
   Genes: 1122152_._4_._peg_._1221

3. isohexadecanoyl-lipoteichoic acid synthesis (n=24), linked, glucose substituted, EC 2.4.1.52
   24 UDP-glucose + Isohexadecanoyllipoteichoic acid (n=24), linked, unsubstituted <=> 24 UDP + Isohexadecanoyllipoteichoic acid (n=24), linked, glucose substituted  (cytosol)
   Genes: 1122152_._4_._peg_._1336

4. DNA replication
   => DNA replication  (cytosol)
   Genes: 1122152_._4_._peg_._1069 and 1122152_._4_._peg_._1075 and 1122152_._4_._peg_._1168 and 1122152_._4_._peg_._1170 and 1122152_._4_._peg_._1171 and 1122152_._4_._peg_._1174 and 1122152_._4_._peg_._1175 and 1122152_._4_._peg_._1326 and 1122152_._4_._peg_._224 and 1122152_._4_._peg_._245 and 1122152_._4_._peg_._325 and 1122152_._4_._peg_._515 and 1122152_._4_._peg_._522 and 1122152_._4_._peg_._523 and 1122152_._4_._peg_._757 and 1122152_._4_._peg_._811 and 1122152_._4_._peg_._817 and 1122152_._4_._peg_._818 and 1122152_._4_._peg_._825

5. GramPositiveBiomass auto biomass
   41.2914 ATP + 0.00793966 NAD + 0.00793966 NADP + 0.00793966 CoA + 0.00793966 FAD + 0.00793966 Pyridoxal phosphate + 0.00793966 S-Adenosyl-L-methionine + 0.261005 L-Glutamate + 0.00793966 Heme + 0.00793966 Mn2+ + 0.409331 Glycine + 0.00793966 Zn2+ + 0.267561 L-Alanine + 0.0424026 GTP + 0.323695 L-Lysine + 0.148326 L-Aspartate + 0.00793966 GSH + 0.00793966 Sulfate + 0.193398 L-Arginine + 0.0261242 CTP + 0.261005 L-Glutamine + 0.216753 L-Serine + 0.00793966 TPP + 0.00793966 Cu2+ + 0.113498 L-Methionine + 0.0282247 UTP + 0.00793966 Ca2+ + 0.0544956 L-Tryptophan + 0.176189 L-Phenylalanine + 41.257 H+ + 0.11104 L-Tyrosine + 0.056954 L-Cysteine + 0.00793966 Tetrahydrofolate + 0.00793966 Cl- + 0.34746 L-Leucine + 0.0172983 dATP + 0.00793966 Putrescine + 0.0819482 L-Histidine + 0.161028 L-Proline + 0.148326 L-Asparagine + 0.00793966 Co2+ + 0.307716 L-Valine + 0.186842 L-Threonine + 0.00793966 Calomide + 0.00793966 10-Formyltetrahydrofolate + 0.00793966 K+ + 0.00793966 Riboflavin + 0.0095791 dGTP + 0.00793966 Mg + 0.00793966 Spermidine + 0.270429 L-Isoleucine + 0.00793966 5-Methyltetrahydrofolate + 0.0095791 dCTP + 0.0172983 TTP + 0.00793966 Siroheme + 0.00180606 Bactoprenyl diphosphate + 0.00793966 Fe2+ + 0.00793966 fe3 + 0.00180606 tcam + 0.00793966 ACP + 0.00793966 2-Demethylmenaquinone 8 + 0.00793966 Menaquinone 8 + 0.00858713 phosphatidylethanolamine dioctadecanoyl + 0.00858713 Phosphatidylglycerol dioctadecanoyl + 0.00793966 Ubiquinone-8 + 0.00180606 Peptidoglycan polymer (n subunits) + 0.00180606 glycerol teichoic acid (n=45), linked, unsubstituted + 0.00180606 glycerol teichoic acid (n=45), linked, D-ala substituted + 0.00180606 glycerol teichoic acid (n=45), linked, glucose substituted + 0.00858713 Diisoheptadecanoylphosphatidylethanolamine + 0.00858713 Dianteisoheptadecanoylphosphatidylethanolamine + 0.00858713 Diisoheptadecanoylphosphatidylglycerol + 0.00858713 Dianteisoheptadecanoylphosphatidylglycerol + 0.00180606 Stearoyllipoteichoic acid (n=24), linked, unsubstituted + 0.00180606 Isoheptadecanoyllipoteichoic acid (n=24), linked, unsubstituted + 0.00180606 Anteisoheptadecanoyllipoteichoic acid (n=24), linked, unsubstituted + 0.00180606 Stearoyllipoteichoic acid (n=24), linked, glucose substituted + 0.00180606 Isoheptadecanoyllipoteichoic acid (n=24), linked, glucose substituted + 0.00180606 Anteisoheptadecanoyllipoteichoic acid (n=24), linked, glucose substituted + 0.00180606 Stearoyllipoteichoic acid (n=24), linked, N-acetyl-D-glucosamine + 0.00180606 Isoheptadecanoyllipoteichoic acid (n=24), linked, N-acetyl-D-glucosamine + 0.00180606 Anteisoheptadecanoyllipoteichoic acid (n=24), linked, N-acetyl-D-glucosamine + 0.00180606 Stearoyllipoteichoic acid (n=24), linked, D-alanine substituted + 0.00180606 Isoheptadecanoyllipoteichoic acid (n=24), linked, D-alanine substituted + 0.00180606 Anteisoheptadecanoyllipoteichoic acid (n=24), linked, D-alanine substituted + 0.00858713 Stearoylcardiolipin (B. subtilis) + 0.00858713 Isoheptadecanoylcardiolipin (B. subtilis) + 0.00858713 Anteisoheptadecanoylcardiolipin (B. subtilis) + Protein biosynthesis + DNA replication + RNA transcription => 45.354 H2O + 41.257 ADP + 41.2491 Phosphate + 0.184901 PPi + 0.00793966 Dimethylbenzimidazole + 0.00793966 Cobinamide + Biomass + 0.00793966 apo-ACP + 0.00722423 Peptidoglycan polymer (n-1 subunits)  (cytosol)

6. Peptidoglycan subunit synthesis
   Undecaprenyl-diphospho-N-acetylmuramoyl--N-acetylglucosamine-L-ala-D-glu-meso-2-6-diaminopimeloyl-D-ala-D-ala + Peptidoglycan polymer (n-1 subunits) <=> Bactoprenyl diphosphate + Peptidoglycan polymer (n subunits)  (cytosol)
   Genes: 1122152_._4_._peg_._23 or 1122152_._4_._peg_._503

7. Teichoic acid (unsubstituted) export, EC 3.6.3.40
   Prenol-45n teichoic acid + Peptidoglycan polymer (n-1 subunits) => H+ + Undecaprenylphosphate + glycerol teichoic acid (n=45), linked, unsubstituted  (cytosol)

8. Teichoic acid (glucose substituted) export, EC 3.6.3.40
   Prenol-45n teichoic acid-glucose substituted + Peptidoglycan polymer (n-1 subunits) => H+ + Undecaprenylphosphate + glycerol teichoic acid (n=45), linked, glucose substituted  (cytosol)

9. Teichoic acid (D-alanine substituted) export, EC 3.6.3.40
   Prenol-45n teichoic acid-alanine substituted + Peptidoglycan polymer (n-1 subunits) => H+ + Undecaprenylphosphate + glycerol teichoic acid (n=45), linked, D-ala substituted  (cytosol)

10. aminopeptidase, EC 3.4.13.18
   H2O + gly-asp-L <=> Glycine + L-Aspartate  (cytosol)
   Genes: 1122152_._4_._peg_._85 or 1122152_._4_._peg_._211

11. Gly-Phe aminopeptidase, EC 3.4.11.2
   H2O + Gly-Phe <=> Glycine + L-Phenylalanine  (cytosol)
   Genes: 1122152_._4_._peg_._85 or 1122152_._4_._peg_._211

12. aminopeptidase, EC 3.4.13.18
   H2O + L-alanylglycine <=> Glycine + L-Alanine  (cytosol)
   Genes: 1122152_._4_._peg_._85 or 1122152_._4_._peg_._211

13. Gly-Try aminopeptidase, EC 3.4.11.2
   H2O + Gly-Tyr <=> Glycine + L-Tyrosine  (cytosol)
   Genes: 1122152_._4_._peg_._85 or 1122152_._4_._peg_._211

14. aminopeptidase, EC 3.4.13.18
   H2O + Gly-Gln <=> Glycine + L-Glutamine  (cytosol)
   Genes: 1122152_._4_._peg_._85 or 1122152_._4_._peg_._211

15. Gly-Cys aminopeptidase, EC 3.4.11.2
   H2O + Gly-Cys <=> Glycine + L-Cysteine  (cytosol)
   Genes: 1122152_._4_._peg_._85 or 1122152_._4_._peg_._211

16. methionyl aminopeptidase
   H2O + gly-glu-L <=> L-Glutamate + Glycine  (cytosol)
   Genes: 1122152_._4_._peg_._85 or 1122152_._4_._peg_._211

17. 10-Formyltetrahydrofolate:L-glutamate ligase (ADP-forming), EC 6.3.2.12, 6.3.2.17
   ATP + L-Glutamate + 10-Formyltetrahydrofolate => ADP + Phosphate + H+ + 10-Formyl-THF-L-glutamate  (cytosol)
   Genes: 1122152_._4_._peg_._712 and 1122152_._4_._peg_._712

18. methionyl aminopeptidase
   H2O + ala-L-glu-L <=> L-Glutamate + L-Alanine  (cytosol)
   Genes: 1122152_._4_._peg_._85 or 1122152_._4_._peg_._211

19. 4-Hydroxy-L-glutamate:2-oxoglutarate aminotransferase, EC 2.6.1.23
   2-Oxoglutarate + 4-Hydroxy-L-glutamate <=> L-Glutamate + 4-Hydroxy-2-oxoglutarate  (cytosol)
   Genes: 1122152_._4_._peg_._1314 or 1122152_._4_._peg_._513

20. ATP:L-glutamate 1-phosphotransferase, EC 2.7.2.13
   ATP + L-Glutamate + H+ <=> ADP + L-Glutamyl 1-phosphate  (cytosol)
   Genes: 1122152_._4_._peg_._152

21. methionyl aminopeptidase
   H2O + ala-L-Thr-L <=> L-Alanine + L-Threonine  (cytosol)
   Genes: 1122152_._4_._peg_._85 or 1122152_._4_._peg_._211

22. aminopeptidase, EC 3.4.13.18
   H2O + Ala-Gln <=> L-Alanine + L-Glutamine  (cytosol)
   Genes: 1122152_._4_._peg_._85 or 1122152_._4_._peg_._211

23. aminopeptidase, EC 3.4.13.18
   H2O + ala-L-asp-L <=> L-Alanine + L-Aspartate  (cytosol)
   Genes: 1122152_._4_._peg_._85 or 1122152_._4_._peg_._211

24. aminopeptidase, EC 3.4.13.18
   H2O + Ala-His <=> L-Alanine + L-Histidine  (cytosol)
   Genes: 1122152_._4_._peg_._85 or 1122152_._4_._peg_._211

25. methionyl aminopeptidase
   H2O + H+ + met-L-ala-L <=> L-Alanine + L-Methionine  (cytosol)
   Genes: 1122152_._4_._peg_._85 or 1122152_._4_._peg_._211

26. aminopeptidase, EC 3.4.13.18
   H2O + Gly-Met <=> Glycine + L-Methionine  (cytosol)
   Genes: 1122152_._4_._peg_._85 or 1122152_._4_._peg_._211

27. Gly-Leu aminopeptidase, EC 3.4.11.2
   H2O + Gly-Leu <=> Glycine + L-Leucine  (cytosol)
   Genes: 1122152_._4_._peg_._85 or 1122152_._4_._peg_._211

28. Glycodeoxycholate amidohydrolase, EC 3.5.1.24
   H2O + Glycodeoxycholate <=> Glycine + Deoxycholate  (cytosol)
   Genes: 1122152_._4_._peg_._1327

29. methionyl aminopeptidase
   H2O + gly-asn-L <=> Glycine + L-Asparagine  (cytosol)
   Genes: 1122152_._4_._peg_._85 or 1122152_._4_._peg_._211

30. Taurodeoxycholate amidohydrolase, EC 3.5.1.24
   H2O + Taurodeoxycholate <=> Taurine + Deoxycholate  (cytosol)
   Genes: 1122152_._4_._peg_._1327

31. thiazole phosphate synthesis
   ATP + L-Tyrosine + L-Cysteine + 1-deoxy-D-xylulose5-phosphate => H2O + CO2 + PPi + AMP + L-Alanine + 2 H+ + 4-Methyl-5--2-phosphoethyl-thiazole + 4-Hydroxy-benzylalcohol  (cytosol)
   Genes: 1122152_._4_._peg_._739

32. ATP:D-ribose-5-phosphate 1-phosphotransferase, EC 2.7.1.18
   ATP + H+ + ribose-5-phosphate <=> ADP + Ribose 1,5-bisphosphate  (cytosol)
   Genes: 1122152_._4_._peg_._684

33. isohexadecanoyl-phosphatidate cytidylyltransferase, EC 2.7.7.41
   CTP + 1,2-diisohexadecanoyl-sn-glycerol 3-phosphate <=> PPi + H+ + CDP-1,2-diisohexadecanoylglycerol  (cytosol)
   Genes: 1122152_._4_._peg_._273

34. isohexadecanoyl-CDPdiacylglycerol:sn-glycerol-3-phosphate 3-phosphatidyltransferase, EC 2.7.8.5
   Glycerol-3-phosphate + CDP-1,2-diisohexadecanoylglycerol <=> CMP + Diisohexadecanoylphosphatidylglycerophosphate  (cytosol)
   Genes: 1122152_._4_._peg_._124

35. rxn03463, EC 2.4.99.8
   CMP-N-acetylneuraminate + GT1a <=> CMP + H+ + GQ1  (cytosol)
   Genes: 1122152_._4_._peg_._218

36. Acylneuraminyl hydrolase, EC 3.2.1.18
   Neu5Ac + GT1b <=> H2O + GQ1  (cytosol)
   Genes: 1122152_._4_._peg_._1082 or 1122152_._4_._peg_._1085

37. ATP:nucleoside-phosphate phosphotransferase, EC 2.7.4.4
   ATP + Nucleoside phosphate <=> ADP + NDP  (cytosol)
   Genes: 1122152_._4_._peg_._222

38. CDP-diacylglycerol synthetase (n-C14:1), EC 2.7.7.41
   CTP + 1,2-ditetradec-7-enoyl-sn-glycerol 3-phosphate <=> PPi + H+ + CDP-1,2-ditetradec-7-enoylglycerol  (cytosol)
   Genes: 1122152_._4_._peg_._273

39. Phosphatidylglycerol synthase (n-C14:1), EC 2.7.8.5
   Glycerol-3-phosphate + CDP-1,2-ditetradec-7-enoylglycerol <=> CMP + Phosphatidylglycerophosphate ditetradec-7-enoyl  (cytosol)
   Genes: 1122152_._4_._peg_._124

40. Glycerophosphodiester phosphodiesterase (Glycerophosphoglycerol), EC 3.1.4.46
   H2O + Glycerophosphoglycerol <=> H+ + Glycerol-3-phosphate + Glycerol  (cytosol)
   Genes: 1122152_._4_._peg_._1008

41. isopentadecanoyl-CDPdiacylglycerol:sn-glycerol-3-phosphate 3-phosphatidyltransferase, EC 2.7.8.5
   Glycerol-3-phosphate + CDP-1,2-diisopentadecanoylglycerol <=> CMP + Diisopentadecanoylphosphatidylglycerophosphate  (cytosol)
   Genes: 1122152_._4_._peg_._124

42. anteisopentadecanoyl-CDPdiacylglycerol:sn-glycerol-3-phosphate 3-phosphatidyltransferase, EC 2.7.8.5
   Glycerol-3-phosphate + CDP-1,2-dianteisopentadecanoylglycerol <=> CMP + Dianteisopentadecanoylphosphatidylglycerophosphate  (cytosol)
   Genes: 1122152_._4_._peg_._124

43. Phosphatidylglycerol synthase (n-C16:0), EC 2.7.8.5
   Glycerol-3-phosphate + CDP-1,2-dihexadecanoylglycerol <=> CMP + Phosphatidylglycerophosphate dihexadecanoyl  (cytosol)
   Genes: 1122152_._4_._peg_._124

44. Phosphatidylglycerol synthase (n-C18:1), EC 2.7.8.5
   Glycerol-3-phosphate + CDP-1,2-dioctadec-11-enoylglycerol <=> CMP + Phosphatidylglycerophosphate dioctadec-11-enoyl  (cytosol)
   Genes: 1122152_._4_._peg_._124

45. Phosphatidylglycerol synthase (n-C18:0), EC 2.7.8.5
   Glycerol-3-phosphate + CDP-1,2-dioctadecanoylglycerol <=> CMP + Phosphatidylglycerophosphate dioctadecanoyl  (cytosol)
   Genes: 1122152_._4_._peg_._124

46. anteisoheptadecanoyl-CDPdiacylglycerol:sn-glycerol-3-phosphate 3-phosphatidyltransferase, EC 2.7.8.5
   Glycerol-3-phosphate + CDP-1,2-dianteisoheptadecanoylglycerol <=> CMP + Dianteisoheptadecanoylphosphatidylglycerophosphate  (cytosol)
   Genes: 1122152_._4_._peg_._124

47. anteisoheptadecanoyl-Phosphatidylglycerophosphate phosphohydrolase, EC 3.1.3.27
   H2O + Dianteisoheptadecanoylphosphatidylglycerophosphate => Phosphate + H+ + Dianteisoheptadecanoylphosphatidylglycerol  (cytosol)

48. anteisoheptadecanoyl-cardiolipin synthase
   2 Dianteisoheptadecanoylphosphatidylglycerol => Glycerol + Anteisoheptadecanoylcardiolipin (B. subtilis)  (cytosol)

49. Phosphatidylglycerol synthase (n-C14:0), EC 2.7.8.5
   Glycerol-3-phosphate + CDP-1,2-ditetradecanoylglycerol <=> CMP + Phosphatidylglycerophosphate ditetradecanoyl  (cytosol)
   Genes: 1122152_._4_._peg_._124

50. isoheptadecanoyl-CDPdiacylglycerol:sn-glycerol-3-phosphate 3-phosphatidyltransferase, EC 2.7.8.5
   Glycerol-3-phosphate + CDP-1,2-diisoheptadecanoylglycerol <=> CMP + Diisoheptadecanoylphosphatidylglycerophosphate  (cytosol)
   Genes: 1122152_._4_._peg_._124

51. isoheptadecanoyl-Phosphatidylglycerophosphate phosphohydrolase, EC 3.1.3.27
   H2O + Diisoheptadecanoylphosphatidylglycerophosphate => Phosphate + H+ + Diisoheptadecanoylphosphatidylglycerol  (cytosol)

52. isoheptadecanoyl-cardiolipin synthase
   2 Diisoheptadecanoylphosphatidylglycerol => Glycerol + Isoheptadecanoylcardiolipin (B. subtilis)  (cytosol)

53. isotetradecanoyl-CDPdiacylglycerol:sn-glycerol-3-phosphate 3-phosphatidyltransferase, EC 2.7.8.5
   Glycerol-3-phosphate + CDP-1,2-diisotetradecanoylglycerol <=> CMP + Diisotetradecanoylphosphatidylglycerophosphate  (cytosol)
   Genes: 1122152_._4_._peg_._124

54. Phosphatidylglycerol synthase (n-C12:0), EC 2.7.8.5
   Glycerol-3-phosphate + CDP-1,2-didodecanoylglycerol <=> CMP + Phosphatidylglycerophosphate didodecanoyl  (cytosol)
   Genes: 1122152_._4_._peg_._124

55. Phosphatidylglycerol synthase (n-C16:1), EC 2.7.8.5
   Glycerol-3-phosphate + CDP-1,2-dihexadec-9-enoylglycerol <=> CMP + Phosphatidylglycerophosphate dihexadec-9-enoyl  (cytosol)
   Genes: 1122152_._4_._peg_._124

56. Lysophospholipase L2 (2-acylglycerophosphotidate, n-C18:0), EC 3.1.1.5
   2 H+ + Glycerol-3-phosphate + ocdca => H2O + 2-octadecanoyl-sn-glycerol 3-phosphate  (cytosol)

57. Phospholipase A1 (phosphatidate, n-C18:0) (periplasm), EC 3.1.1.32
   H+ + ocdca + 2-octadecanoyl-sn-glycerol 3-phosphate => H2O + 1,2-dioctadecanoyl-sn-glycerol 3-phosphate  (cytosol)

58. CDP-diacylglycerol synthetase (n-C18:0), EC 2.7.7.41
   CTP + 1,2-dioctadecanoyl-sn-glycerol 3-phosphate <=> PPi + H+ + CDP-1,2-dioctadecanoylglycerol  (cytosol)
   Genes: 1122152_._4_._peg_._273

59. diacylglycerol kinase (n-C18:0), EC 2.7.1.107
   ADP + 1,2-dioctadecanoyl-sn-glycerol 3-phosphate => ATP + 1,2-Diacyl-sn-glycerol dioctadecanoyl  (cytosol)

60. stearoyl-UDP-glucosyltransferase (monoglucosyl)
   UDP-glucose + 1,2-Diacyl-sn-glycerol dioctadecanoyl => UDP + Monoglucosyl-1,2 distearoylglycerol  (cytosol)

61. stearoyl-UDP-glucosyltransferase (diglucosyl)
   UDP-glucose + Monoglucosyl-1,2 distearoylglycerol => UDP + Diglucosyl-1,2 distearoylglycerol  (cytosol)

62. stearoyl-lipoteichoic acid synthesis (n=24), linked, unsubstituted, EC 2.7.8.12
   24 CDPglycerol + Diglucosyl-1,2 distearoylglycerol <=> 24 CMP + 24 H+ + Stearoyllipoteichoic acid (n=24), linked, unsubstituted  (cytosol)
   Genes: 1122152_._4_._peg_._1339

63. stearoyl-lipoteichoic acid synthesis (n=24), linked, glucose substituted, EC 2.4.1.52
   24 UDP-glucose + Stearoyllipoteichoic acid (n=24), linked, unsubstituted <=> 24 UDP + Stearoyllipoteichoic acid (n=24), linked, glucose substituted  (cytosol)
   Genes: 1122152_._4_._peg_._1336

64. stearoyl-lipoteichoic acid synthesis (n=24), unlinked, D-alanine substituted
   24 ATP + 24 D-Alanine + Stearoyllipoteichoic acid (n=24), linked, unsubstituted => 24 PPi + 24 AMP + 48 H+ + Stearoyllipoteichoic acid (n=24), linked, D-alanine substituted  (cytosol)
   Genes: 1122152_._4_._peg_._1221

65. stearoyl-lipoteichoic acid synthesis (n=24), linked, N-acetylglucosamine substituted, EC 2.7.8.-
   24 UDP-N-acetylglucosamine + Stearoyllipoteichoic acid (n=24), linked, unsubstituted => 24 UDP + Stearoyllipoteichoic acid (n=24), linked, N-acetyl-D-glucosamine  (cytosol)

66. anteisoheptadecanoyl-glycerol-3-phosphate O-acyltransferase, EC 2.3.1.15
   Glycerol-3-phosphate + fa12coa => CoA + 1-anteisoheptadecanoyl-sn-glycerol 3-phosphate  (cytosol)

67. anteisoheptadecanoyl-1-acylglycerol-3-phosphate O-acyltransferase, EC 2.3.1.51
   fa12coa + 1-anteisoheptadecanoyl-sn-glycerol 3-phosphate => CoA + H+ + 1,2-dianteisoheptadecanoyl-sn-glycerol 3-phosphate  (cytosol)

68. anteisoheptadecanoyl-phosphatidate cytidylyltransferase, EC 2.7.7.41
   CTP + 1,2-dianteisoheptadecanoyl-sn-glycerol 3-phosphate <=> PPi + H+ + CDP-1,2-dianteisoheptadecanoylglycerol  (cytosol)
   Genes: 1122152_._4_._peg_._273

69. anteisoheptadecanoyl-CDPdiacylglycerol-serine O-phosphatidyltransferase, EC 2.7.8.8
   L-Serine + CDP-1,2-dianteisoheptadecanoylglycerol => CMP + 2 H+ + Dianteisoheptadecanoylphosphatidylserine  (cytosol)

70. anteisoheptadecanoyl-phosphatidylserine decarboxylase, EC 4.1.1.65
   2 H+ + Dianteisoheptadecanoylphosphatidylserine => CO2 + Dianteisoheptadecanoylphosphatidylethanolamine  (cytosol)

71. anteisoheptadecanoyl-Diacylglycerol kinase, EC 2.7.1.107
   ADP + 1,2-dianteisoheptadecanoyl-sn-glycerol 3-phosphate => ATP + 1,2-Dianteisoheptadecanoyl-sn-glycerol  (cytosol)

72. anteisoheptadecanoyl-UDP-glucosyltransferase (monoglucosyl)
   UDP-glucose + 1,2-Dianteisoheptadecanoyl-sn-glycerol => UDP + Monoglucosyl-1,2 dianteisoheptadecanoylglycerol  (cytosol)

73. anteisoheptadecanoyl-UDP-glucosyltransferase (diglucosyl)
   UDP-glucose + Monoglucosyl-1,2 dianteisoheptadecanoylglycerol => UDP + Diglucosyl-1,2 dianteisoheptadecanoylglycerol  (cytosol)

74. anteisoheptadecanoyl-lipoteichoic acid synthesis (n=24), linked, unsubstituted, EC 2.7.8.12
   24 CDPglycerol + Diglucosyl-1,2 dianteisoheptadecanoylglycerol <=> 24 CMP + 24 H+ + Anteisoheptadecanoyllipoteichoic acid (n=24), linked, unsubstituted  (cytosol)
   Genes: 1122152_._4_._peg_._1339

75. anteisoheptadecanoyl-lipoteichoic acid synthesis (n=24), linked, glucose substituted, EC 2.4.1.52
   24 UDP-glucose + Anteisoheptadecanoyllipoteichoic acid (n=24), linked, unsubstituted <=> 24 UDP + Anteisoheptadecanoyllipoteichoic acid (n=24), linked, glucose substituted  (cytosol)
   Genes: 1122152_._4_._peg_._1336

76. anteisoheptadecanoyl-lipoteichoic acid synthesis (n=24), unlinked, D-alanine substituted
   24 ATP + 24 D-Alanine + Anteisoheptadecanoyllipoteichoic acid (n=24), linked, unsubstituted => 24 PPi + 24 AMP + 48 H+ + Anteisoheptadecanoyllipoteichoic acid (n=24), linked, D-alanine substituted  (cytosol)
   Genes: 1122152_._4_._peg_._1221

77. anteisoheptadecanoyl-lipoteichoic acid synthesis (n=24), linked, N-acetylglucosamine substituted, EC 2.7.8.-
   24 UDP-N-acetylglucosamine + Anteisoheptadecanoyllipoteichoic acid (n=24), linked, unsubstituted => 24 UDP + Anteisoheptadecanoyllipoteichoic acid (n=24), linked, N-acetyl-D-glucosamine  (cytosol)

78. isoheptadecanoyl-glycerol-3-phosphate O-acyltransferase, EC 2.3.1.15
   Glycerol-3-phosphate + fa11coa => CoA + 1-isoheptadecanoyl-sn-glycerol 3-phosphate  (cytosol)

79. isoheptadecanoyl-1-acylglycerol-3-phosphate O-acyltransferase, EC 2.3.1.51
   fa11coa + 1-isoheptadecanoyl-sn-glycerol 3-phosphate => CoA + H+ + 1,2-diisoheptadecanoyl-sn-glycerol 3-phosphate  (cytosol)

80. isoheptadecanoyl-phosphatidate cytidylyltransferase, EC 2.7.7.41
   CTP + 1,2-diisoheptadecanoyl-sn-glycerol 3-phosphate <=> PPi + H+ + CDP-1,2-diisoheptadecanoylglycerol  (cytosol)
   Genes: 1122152_._4_._peg_._273

81. isoheptadecanoyl-CDPdiacylglycerol-serine O-phosphatidyltransferase, EC 2.7.8.8
   L-Serine + CDP-1,2-diisoheptadecanoylglycerol => CMP + 2 H+ + Diisoheptadecanoylphosphatidylserine  (cytosol)

82. isoheptadecanoyl-phosphatidylserine decarboxylase, EC 4.1.1.65
   2 H+ + Diisoheptadecanoylphosphatidylserine => CO2 + Diisoheptadecanoylphosphatidylethanolamine  (cytosol)

83. isoheptadecanoyl-Diacylglycerol kinase, EC 2.7.1.107
   ADP + 1,2-diisoheptadecanoyl-sn-glycerol 3-phosphate => ATP + 1,2-Diisoheptadecanoyl-sn-glycerol  (cytosol)

84. isoheptadecanoyl-UDP-glucosyltransferase (monoglucosyl)
   UDP-glucose + 1,2-Diisoheptadecanoyl-sn-glycerol => UDP + Monoglucosyl-1,2 diisoheptadecanoylglycerol  (cytosol)

85. isoheptadecanoyl-UDP-glucosyltransferase (diglucosyl)
   UDP-glucose + Monoglucosyl-1,2 diisoheptadecanoylglycerol => UDP + Diglucosyl-1,2 diisoheptadecanoylglycerol  (cytosol)

86. isoheptadecanoyl-lipoteichoic acid synthesis (n=24), linked, unsubstituted, EC 2.7.8.12
   24 CDPglycerol + Diglucosyl-1,2 diisoheptadecanoylglycerol <=> 24 CMP + 24 H+ + Isoheptadecanoyllipoteichoic acid (n=24), linked, unsubstituted  (cytosol)
   Genes: 1122152_._4_._peg_._1339

87. isoheptadecanoyl-lipoteichoic acid synthesis (n=24), linked, glucose substituted, EC 2.4.1.52
   24 UDP-glucose + Isoheptadecanoyllipoteichoic acid (n=24), linked, unsubstituted <=> 24 UDP + Isoheptadecanoyllipoteichoic acid (n=24), linked, glucose substituted  (cytosol)
   Genes: 1122152_._4_._peg_._1336

88. isoheptadecanoyl-lipoteichoic acid synthesis (n=24), unlinked, D-alanine substituted
   24 ATP + 24 D-Alanine + Isoheptadecanoyllipoteichoic acid (n=24), linked, unsubstituted => 24 PPi + 24 AMP + 48 H+ + Isoheptadecanoyllipoteichoic acid (n=24), linked, D-alanine substituted  (cytosol)
   Genes: 1122152_._4_._peg_._1221

89. isoheptadecanoyl-lipoteichoic acid synthesis (n=24), linked, N-acetylglucosamine substituted, EC 2.7.8.-
   24 UDP-N-acetylglucosamine + Isoheptadecanoyllipoteichoic acid (n=24), linked, unsubstituted => 24 UDP + Isoheptadecanoyllipoteichoic acid (n=24), linked, N-acetyl-D-glucosamine  (cytosol)

90. NADH dehydrogenase (menaquinone-8 & 0 protons), EC 1.6.5.3
   NADH + H+ + Menaquinone 8 => NAD + Menaquinol 8  (cytosol)
   Genes: 1122152_._4_._peg_._772 or 1122152_._4_._peg_._9

91. quinone reductase, EC 1.6.5.2, 1.6.5.3
   NADH + H+ + 2-Demethylmenaquinone 8 <=> NAD + 2-Demethylmenaquinol 8  (cytosol)
   Genes: 1122152_._4_._peg_._772 or 1122152_._4_._peg_._9

92. ATP:sedoheptulose 1-phosphotransferase, EC 2.7.1.3
   ATP + Volemulose <=> ADP + Sedoheptulose 1-phosphate  (cytosol)
   Genes: 1122152_._4_._peg_._973

93. reduced-riboflavin:NAD+ oxidoreductase, EC 1.5.1.30, 1.5.1.41
   NADH + 2 H+ + Riboflavin <=> NAD + Reduced riboflavin  (cytosol)
   Genes: 1122152_._4_._peg_._215

94. NAD kinase (dTTP), EC 2.7.1.23
   NAD + TTP <=> NADP + H+ + dTDP  (cytosol)
   Genes: 1122152_._4_._peg_._110

95. methionyl aminopeptidase
   H2O + gly-pro-L => Glycine + L-Proline  (cytosol)
   Genes: 1122152_._4_._peg_._85 or 1122152_._4_._peg_._211

96. (S)-2-methylbutanoyl-CoA:oxygen 2,3-oxidoreductase, EC 1.3.99.2
   O2 + 2 2-Methylbutyryl-CoA <=> 2 H2O + 2 Tiglyl-CoA  (cytosol)
   Genes: 1122152_._4_._peg_._338

97. isotetradecanoyl-phosphatidate cytidylyltransferase, EC 2.7.7.41
   CTP + 1,2-diisotetradecanoyl-sn-glycerol 3-phosphate <=> PPi + H+ + CDP-1,2-diisotetradecanoylglycerol  (cytosol)
   Genes: 1122152_._4_._peg_._273

98. lactate oxidation, EC 1.1.2.3
   L-Lactate + Ubiquinone-8 => Pyruvate + Ubiquinol-8  (cytosol)
   Genes: 1122152_._4_._peg_._598 or 1122152_._4_._peg_._646

99. Biuret amidohydrolase, EC 3.5.1.84
   H2O + H+ + Biuret <=> CO2 + NH3 + Urea  (cytosol)
   Genes: 1122152_._4_._peg_._15 or 1122152_._4_._peg_._748

100. Undecaprenyl-diphospho-N-acetylmuramoyl-(N-acetylglucosamine)-, EC 6.3.1.2
   ATP + NH3 + Undecaprenyl-diphospho-N-acetylmuramoyl-(N-acetylglucosamine)-L-alanyl-D-glutamyl-L-lysyl-D-alanyl-D-alanine => ADP + Phosphate + H+ + Undecaprenyl-diphospho-N-acetylmuramoyl-(N-acetylglucosamine)-L-alanyl-D-glutaminyl-L-lysyl-D-alanyl-D-alanine  (cytosol)
   Genes: 1122152_._4_._peg_._664

101. guanylate kinase (GMP:dATP)
   H+ + dATP + GMP <=> GDP + dADP  (cytosol)
   Genes: 1122152_._4_._peg_._222

102. rxn03282, EC 1.1.1.1
   NAD + 5beta-Cholestane-3alpha,7alpha,26-triol <=> NADH + H+ + 3alpha,7alpha-Dihydroxy-5beta-cholestan-26-al  (cytosol)
   Genes: 1122152_._4_._peg_._319 or 1122152_._4_._peg_._512

103. acyl-CoA dehydrogenase (octanoyl-CoA)
   NADH + H+ + (2E)-Octenoyl-CoA => NAD + Octanoyl-CoA  (cytosol)
   Genes: 1122152_._4_._peg_._338

104. Isomaltose 6-alpha-D-glucanohydrolase, EC 3.2.1.10
   H2O + Brachiose => 2 D-Glucose  (cytosol)
   Genes: 1122152_._4_._peg_._366

105. Maltodextrin glucosidase (maltopentaose)
   H2O + Maltopentaose <=> D-Glucose + Maltotetraose  (cytosol)
   Genes: 1122152_._4_._peg_._366

106. Maltodextrin glucosidase (maltohexaose)
   H2O + Maltohexaose <=> D-Glucose + Maltopentaose  (cytosol)
   Genes: 1122152_._4_._peg_._366

107. Maltodextrin glucosidase (maltotetraose)
   H2O + Maltotetraose <=> D-Glucose + Amylotriose  (cytosol)
   Genes: 1122152_._4_._peg_._366

108. D-glucose aldose-ketose-isomerase, EC 5.3.1.5
   D-Glucose <=> D-Fructose  (cytosol)
   Genes: 1122152_._4_._peg_._679

109. ATP:D-fructose 6-phosphotransferase, EC 2.7.1.1, 2.7.1.4
   ATP + D-Fructose <=> ADP + H+ + D-fructose-6-phosphate  (cytosol)
   Genes: 1122152_._4_._peg_._897

110. ITP:D-fructose-6-phosphate 1-phosphotransferase, EC 2.7.1.11
   ITP + D-fructose-6-phosphate <=> H+ + IDP + D-fructose-1,6-bisphosphate  (cytosol)
   Genes: 1122152_._4_._peg_._1195 or 1122152_._4_._peg_._1196

111. UTP:D-fructose-6-phosphate 1-phosphotransferase, EC 2.7.1.11
   UTP + D-fructose-6-phosphate <=> UDP + H+ + D-fructose-1,6-bisphosphate  (cytosol)
   Genes: 1122152_._4_._peg_._1195 or 1122152_._4_._peg_._1196

112. ADP:D-fructose-6-phosphate 1-phosphotransferase, EC 2.7.1.146
   ADP + D-fructose-6-phosphate <=> AMP + 2 H+ + D-fructose-1,6-bisphosphate  (cytosol)
   Genes: 1122152_._4_._peg_._65

113. CTP:D-fructose-6-phosphate 1-phosphotransferase, EC 2.7.1.11
   CTP + D-fructose-6-phosphate <=> H+ + CDP + D-fructose-1,6-bisphosphate  (cytosol)
   Genes: 1122152_._4_._peg_._1195 or 1122152_._4_._peg_._1196

114. D-mannose-6-phosphate aldose-ketose-isomerase, EC 5.3.1.8
   D-mannose-6-phosphate <=> D-fructose-6-phosphate  (cytosol)
   Genes: 1122152_._4_._peg_._673

115. D-glucose-6-phosphate aldose-ketose-isomerase, EC 5.3.1.9
   D-glucose-6-phosphate <=> D-fructose-6-phosphate  (cytosol)
   Genes: 1122152_._4_._peg_._679

116. Maltodextrin glucosidase (maltoheptaose)
   H2O + Maltoheptaose <=> D-Glucose + Maltohexaose  (cytosol)
   Genes: 1122152_._4_._peg_._366